Cardiolipin Biosynthesis CL(10:0/12:0(3-OH)/10:0/12:0(3-OH)) (SMP0672743)

Organism: Escherichia coli K-12
Category: Metabolite Pathway / Metabolic
Propagated by homology from SMP0641362

Description
Phospholipids are membrane components in E. coli. The major phospholipids of E. coli are phosphatidylethanolamine, phosphatidylglycerol, and cardiolipin. All phospholipids contain sn-glycerol-3-phosphate esterified with fatty acids at the sn-1 and sn-2 positions. The reaction starts from a glycerone phosphate (dihydroxyacetone phosphate) produced in glycolysis. The glycerone phosphate is transformed into an sn-glycerol 3-phosphate (glycerol 3 phosphate) by NADPH-driven glycerol-3-phosphate dehydrogenase. sn-Glycerol 3-phosphate is transformed to a 1-acyl-sn-glycerol 3-phosphate (lysophosphatidic acid). This can be achieved by an sn-glycerol-3-phosphate acyltransferase that interacts either with a long-chain acyl-CoA or with an acyl-[acp]. The 1-acyl-sn-glycerol 3-phosphate is transformed into a 1,2-diacyl-sn-glycerol 3-phosphate (phosphatidic acid) through a 1-acylglycerol-3-phosphate O-acyltransferase. This compound is then converted into a CPD-diacylglycerol through a CTP phosphatidate cytididyltransferase. CPD-diacylglycerol can be transformed either into an L-1-phosphatidylserine or an L-1-phosphatidylglycerol-phosphate through a phosphatidylserine synthase or a phosphatidylglycerophosphate synthase, respectively. The L-1-phosphatidylserine transforms into L-1-phosphatidylethanolamine through a phosphatidylserine decarboxylase. On the other hand, L-1-phosphatidylglycerol-phosphate gets transformed into an L-1-phosphatidyl-glycerol through a phosphatidylglycerophosphatase. These 2 products combine to produce a cardiolipin and an ethanolamine. The L-1 phosphatidyl-glycerol can also interact with cardiolipin synthase resulting in a glycerol and a cardiolipin.

References
PMID 8041620, PMID 9278503, PMID 16738553, PMID 10074094, PMID 6251087, PMID 6997313, PMID 1557036, PMID 2995358, PMID 2002065, PMID 9205837, PMID 3042771, PMID 7610040, PMID 2846511, PMID 8940025, PMID 9097039, PMID 2846510, PMID 8905232